# Apolipoprotein E (gene APOE, UniProt P02649, HMDBP01986, locus 19q13.2); also called Apo-E (part 19 of 36)

Organism: Homo sapiens

## Associated metabolites
TG(18:1(9Z)/16:0/20:4(8Z,11Z,14Z,17Z)) (PMID 22347399); TG(18:1(9Z)/16:0/O-18:0) (PMID 22347399); TG(18:1(9Z)/18:0/18:1(9Z)) (PMID 22347399); TG(18:1(9Z)/18:0/20:1(11Z)) (PMID 22347399); TG(18:1(9Z)/18:0/20:3(5Z,8Z,11Z)) (PMID 22347399); TG(18:1(9Z)/18:0/22:1(13Z)) (PMID 22347399); TG(18:1(9Z)/18:0/24:1(15Z)) (PMID 22347399); TG(18:1(9Z)/18:0/18:2(9Z,12Z)) (PMID 22347399); TG(18:1(9Z)/18:0/18:3(6Z,9Z,12Z)) (PMID 22347399); TG(18:1(9Z)/18:0/20:2n6) (PMID 22347399); TG(18:1(9Z)/18:0/20:3n6) (PMID 22347399); TG(18:1(9Z)/18:0/20:4(5Z,8Z,11Z,14Z)) (PMID 22347399); TG(18:1(9Z)/18:0/22:2(13Z,16Z)) (PMID 22347399); TG(18:1(9Z)/18:0/22:4(7Z,10Z,13Z,16Z)) (PMID 22347399); TG(18:1(9Z)/18:0/22:5(4Z,7Z,10Z,13Z,16Z)) (PMID 22347399); TG(18:1(9Z)/18:0/18:4(6Z,9Z,12Z,15Z)) (PMID 22347399); TG(18:1(9Z)/18:0/20:4(8Z,11Z,14Z,17Z)) (PMID 22347399); TG(18:1(9Z)/18:0/20:5(5Z,8Z,11Z,14Z,17Z)) (PMID 22347399); TG(18:1(9Z)/18:0/22:5(7Z,10Z,13Z,16Z,19Z)) (PMID 22347399); TG(18:1(9Z)/18:0/22:6(4Z,7Z,10Z,13Z,16Z,19Z)) (PMID 22347399); TG(18:1(9Z)/18:0/O-18:0) (PMID 22347399); TG(18:1(9Z)/20:0/18:1(9Z)) (PMID 22347399); TG(18:1(9Z)/20:0/20:3(5Z,8Z,11Z)) (PMID 22347399); TG(18:1(9Z)/20:0/22:1(13Z)) (PMID 22347399); TG(18:1(9Z)/20:0/24:1(15Z)) (PMID 22347399); TG(18:1(9Z)/20:0/18:2(9Z,12Z)) (PMID 22347399); TG(18:1(9Z)/20:0/18:3(6Z,9Z,12Z)) (PMID 22347399); TG(18:1(9Z)/20:0/20:2n6) (PMID 22347399); TG(18:1(9Z)/20:0/20:3n6) (PMID 22347399); TG(18:1(9Z)/20:0/22:2(13Z,16Z)) (PMID 22347399); TG(18:1(9Z)/20:0/22:4(7Z,10Z,13Z,16Z)) (PMID 22347399); TG(18:1(9Z)/20:0/22:5(4Z,7Z,10Z,13Z,16Z)) (PMID 22347399); TG(18:1(9Z)/20:0/18:3(9Z,12Z,15Z)) (PMID 22347399); TG(18:1(9Z)/20:0/18:4(6Z,9Z,12Z,15Z)) (PMID 22347399); TG(18:1(9Z)/20:0/20:4(8Z,11Z,14Z,17Z)) (PMID 22347399); TG(18:1(9Z)/20:0/20:5(5Z,8Z,11Z,14Z,17Z)) (PMID 22347399); TG(18:1(9Z)/20:0/22:5(7Z,10Z,13Z,16Z,19Z)) (PMID 22347399); TG(18:1(9Z)/20:0/22:6(4Z,7Z,10Z,13Z,16Z,19Z)) (PMID 22347399); TG(18:1(9Z)/20:0/O-18:0) (PMID 22347399); TG(18:1(9Z)/22:0/18:1(9Z)) (PMID 22347399); TG(18:1(9Z)/22:0/20:1(11Z)) (PMID 22347399); TG(18:1(9Z)/22:0/20:3(5Z,8Z,11Z)) (PMID 22347399); TG(18:1(9Z)/22:0/22:1(13Z)) (PMID 22347399); TG(18:1(9Z)/22:0/24:1(15Z)) (PMID 22347399); TG(18:1(9Z)/22:0/18:2(9Z,12Z)) (PMID 22347399); TG(18:1(9Z)/22:0/18:3(6Z,9Z,12Z)) (PMID 22347399); TG(18:1(9Z)/22:0/20:2n6) (PMID 22347399); TG(18:1(9Z)/22:0/20:3n6) (PMID 22347399); TG(18:1(9Z)/22:0/20:4(5Z,8Z,11Z,14Z)) (PMID 22347399); TG(18:1(9Z)/22:0/22:2(13Z,16Z)) (PMID 22347399); TG(18:1(9Z)/22:0/22:4(7Z,10Z,13Z,16Z)) (PMID 22347399); TG(18:1(9Z)/22:0/22:5(4Z,7Z,10Z,13Z,16Z)) (PMID 22347399); TG(18:1(9Z)/22:0/18:3(9Z,12Z,15Z)) (PMID 22347399); TG(18:1(9Z)/22:0/18:4(6Z,9Z,12Z,15Z)) (PMID 22347399); TG(18:1(9Z)/22:0/20:4(8Z,11Z,14Z,17Z)) (PMID 22347399); TG(18:1(9Z)/22:0/20:5(5Z,8Z,11Z,14Z,17Z)) (PMID 22347399); TG(18:1(9Z)/22:0/22:5(7Z,10Z,13Z,16Z,19Z)) (PMID 22347399); TG(18:1(9Z)/22:0/22:6(4Z,7Z,10Z,13Z,16Z,19Z)) (PMID 22347399); TG(18:1(9Z)/22:0/O-18:0) (PMID 22347399); TG(18:1(9Z)/24:0/18:1(9Z)) (PMID 22347399); TG(18:1(9Z)/24:0/20:1(11Z)) (PMID 22347399); TG(18:1(9Z)/24:0/20:3(5Z,8Z,11Z)) (PMID 22347399); TG(18:1(9Z)/24:0/22:1(13Z)) (PMID 22347399); TG(18:1(9Z)/24:0/24:1(15Z)) (PMID 22347399); TG(18:1(9Z)/24:0/18:2(9Z,12Z)) (PMID 22347399); TG(18:1(9Z)/24:0/18:3(6Z,9Z,12Z)) (PMID 22347399); TG(18:1(9Z)/24:0/20:2n6) (PMID 22347399); TG(18:1(9Z)/24:0/20:3n6) (PMID 22347399); TG(18:1(9Z)/24:0/20:4(5Z,8Z,11Z,14Z)) (PMID 22347399); TG(18:1(9Z)/24:0/22:2(13Z,16Z)) (PMID 22347399); TG(18:1(9Z)/24:0/22:4(7Z,10Z,13Z,16Z)) (PMID 22347399); TG(18:1(9Z)/24:0/22:5(4Z,7Z,10Z,13Z,16Z)) (PMID 22347399); TG(18:1(9Z)/24:0/18:3(9Z,12Z,15Z)) (PMID 22347399); TG(18:1(9Z)/24:0/18:4(6Z,9Z,12Z,15Z)) (PMID 22347399); TG(18:1(9Z)/24:0/20:4(8Z,11Z,14Z,17Z)) (PMID 22347399); TG(18:1(9Z)/24:0/20:5(5Z,8Z,11Z,14Z,17Z)) (PMID 22347399); TG(18:1(9Z)/24:0/22:5(7Z,10Z,13Z,16Z,19Z)) (PMID 22347399); TG(18:1(9Z)/24:0/22:6(4Z,7Z,10Z,13Z,16Z,19Z)) (PMID 22347399); TG(18:1(9Z)/24:0/O-18:0) (PMID 22347399); TG(18:1(9Z)/14:1(9Z)/18:1(9Z)) (PMID 22347399); TG(18:1(9Z)/14:1(9Z)/20:1(11Z)) (PMID 22347399); TG(18:1(9Z)/14:1(9Z)/20:3(5Z,8Z,11Z)) (PMID 22347399); TG(18:1(9Z)/14:1(9Z)/22:1(13Z)) (PMID 22347399); TG(18:1(9Z)/14:1(9Z)/24:1(15Z)) (PMID 22347399); TG(18:1(9Z)/14:1(9Z)/18:2(9Z,12Z)) (PMID 22347399); TG(18:1(9Z)/14:1(9Z)/18:3(6Z,9Z,12Z)) (PMID 22347399); TG(18:1(9Z)/14:1(9Z)/20:2n6) (PMID 22347399); TG(18:1(9Z)/14:1(9Z)/20:3n6) (PMID 22347399); TG(18:1(9Z)/14:1(9Z)/20:4(5Z,8Z,11Z,14Z)) (PMID 22347399); TG(18:1(9Z)/14:1(9Z)/22:2(13Z,16Z)) (PMID 22347399); TG(18:1(9Z)/14:1(9Z)/22:4(7Z,10Z,13Z,16Z)) (PMID 22347399); TG(18:1(9Z)/14:1(9Z)/22:5(4Z,7Z,10Z,13Z,16Z)) (PMID 22347399); TG(18:1(9Z)/14:1(9Z)/18:3(9Z,12Z,15Z)) (PMID 22347399); TG(18:1(9Z)/14:1(9Z)/18:4(6Z,9Z,12Z,15Z)) (PMID 22347399); TG(18:1(9Z)/14:1(9Z)/20:4(8Z,11Z,14Z,17Z)) (PMID 22347399); TG(18:1(9Z)/14:1(9Z)/20:5(5Z,8Z,11Z,14Z,17Z)) (PMID 22347399); TG(18:1(9Z)/14:1(9Z)/22:5(7Z,10Z,13Z,16Z,19Z)) (PMID 22347399); TG(18:1(9Z)/14:1(9Z)/22:6(4Z,7Z,10Z,13Z,16Z,19Z)) (PMID 22347399); TG(18:1(9Z)/14:1(9Z)/O-18:0) (PMID 22347399); TG(18:1(9Z)/16:1(9Z)/18:1(9Z)) (PMID 22347399); TG(18:1(9Z)/16:1(9Z)/20:1(11Z)) (PMID 22347399); TG(18:1(9Z)/16:1(9Z)/20:3(5Z,8Z,11Z)) (PMID 22347399); TG(18:1(9Z)/16:1(9Z)/22:1(13Z)) (PMID 22347399); TG(18:1(9Z)/16:1(9Z)/24:1(15Z)) (PMID 22347399); TG(18:1(9Z)/16:1(9Z)/18:2(9Z,12Z)) (PMID 22347399); TG(18:1(9Z)/16:1(9Z)/18:3(6Z,9Z,12Z)) (PMID 22347399); TG(18:1(9Z)/16:1(9Z)/20:2n6) (PMID 22347399); TG(18:1(9Z)/16:1(9Z)/20:3n6) (PMID 22347399); TG(18:1(9Z)/16:1(9Z)/20:4(5Z,8Z,11Z,14Z)) (PMID 22347399); TG(18:1(9Z)/16:1(9Z)/22:2(13Z,16Z)) (PMID 22347399); TG(18:1(9Z)/16:1(9Z)/22:4(7Z,10Z,13Z,16Z)) (PMID 22347399); TG(18:1(9Z)/16:1(9Z)/22:5(4Z,7Z,10Z,13Z,16Z)) (PMID 22347399); TG(18:1(9Z)/16:1(9Z)/18:3(9Z,12Z,15Z)) (PMID 22347399); TG(18:1(9Z)/16:1(9Z)/18:4(6Z,9Z,12Z,15Z)) (PMID 22347399); TG(18:1(9Z)/16:1(9Z)/20:4(8Z,11Z,14Z,17Z)) (PMID 22347399); TG(18:1(9Z)/16:1(9Z)/20:5(5Z,8Z,11Z,14Z,17Z)) (PMID 22347399); TG(18:1(9Z)/16:1(9Z)/22:5(7Z,10Z,13Z,16Z,19Z)) (PMID 22347399); TG(18:1(9Z)/16:1(9Z)/22:6(4Z,7Z,10Z,13Z,16Z,19Z)) (PMID 22347399); TG(18:1(9Z)/16:1(9Z)/O-18:0) (PMID 22347399); TG(18:1(9Z)/18:1(11Z)/20:1(11Z)) (PMID 22347399); TG(18:1(9Z)/18:1(11Z)/20:3(5Z,8Z,11Z)) (PMID 22347399); TG(18:1(9Z)/18:1(11Z)/22:1(13Z)) (PMID 22347399); TG(18:1(9Z)/18:1(11Z)/24:1(15Z)) (PMID 22347399); TG(18:1(9Z)/18:1(11Z)/18:3(6Z,9Z,12Z)) (PMID 22347399); TG(18:1(9Z)/18:1(11Z)/20:2n6) (PMID 22347399); TG(18:1(9Z)/18:1(11Z)/20:3n6) (PMID 22347399); TG(18:1(9Z)/18:1(11Z)/20:4(5Z,8Z,11Z,14Z)) (PMID 22347399); TG(18:1(9Z)/18:1(11Z)/22:2(13Z,16Z)) (PMID 22347399); TG(18:1(9Z)/18:1(11Z)/22:4(7Z,10Z,13Z,16Z)) (PMID 22347399); TG(18:1(9Z)/18:1(11Z)/22:5(4Z,7Z,10Z,13Z,16Z)) (PMID 22347399); TG(18:1(9Z)/18:1(11Z)/18:3(9Z,12Z,15Z)) (PMID 22347399); TG(18:1(9Z)/18:1(11Z)/18:4(6Z,9Z,12Z,15Z)) (PMID 22347399); TG(18:1(9Z)/18:1(11Z)/20:4(8Z,11Z,14Z,17Z)) (PMID 22347399); TG(18:1(9Z)/18:1(11Z)/20:5(5Z,8Z,11Z,14Z,17Z)) (PMID 22347399); TG(18:1(9Z)/18:1(11Z)/22:5(7Z,10Z,13Z,16Z,19Z)) (PMID 22347399); TG(18:1(9Z)/18:1(11Z)/22:6(4Z,7Z,10Z,13Z,16Z,19Z)) (PMID 22347399); TG(18:1(9Z)/18:1(11Z)/O-18:0) (PMID 22347399); TG(18:1(9Z)/18:1(9Z)/24:1(15Z)) (PMID 22347399); TG(18:1(9Z)/18:1(9Z)/22:2(13Z,16Z)) (PMID 22347399); TG(18:1(9Z)/18:1(9Z)/22:5(4Z,7Z,10Z,13Z,16Z)) (PMID 22347399); TG(18:1(9Z)/18:1(9Z)/18:4(6Z,9Z,12Z,15Z)) (PMID 22347399); TG(18:1(9Z)/18:1(9Z)/20:4(8Z,11Z,14Z,17Z)) (PMID 22347399); TG(18:1(9Z)/18:1(9Z)/O-18:0) (PMID 22347399); TG(18:1(9Z)/20:1(11Z)/18:1(9Z)) (PMID 22347399); TG(18:1(9Z)/20:1(11Z)/20:3(5Z,8Z,11Z)) (PMID 22347399); TG(18:1(9Z)/20:1(11Z)/22:1(13Z)) (PMID 22347399); TG(18:1(9Z)/20:1(11Z)/24:1(15Z)) (PMID 22347399); TG(18:1(9Z)/20:1(11Z)/18:2(9Z,12Z)) (PMID 22347399); TG(18:1(9Z)/20:1(11Z)/18:3(6Z,9Z,12Z)) (PMID 22347399); TG(18:1(9Z)/20:1(11Z)/20:2n6) (PMID 22347399); TG(18:1(9Z)/20:1(11Z)/20:3n6) (PMID 22347399); TG(18:1(9Z)/20:1(11Z)/22:2(13Z,16Z)) (PMID 22347399); TG(18:1(9Z)/20:1(11Z)/22:4(7Z,10Z,13Z,16Z)) (PMID 22347399); TG(18:1(9Z)/20:1(11Z)/22:5(4Z,7Z,10Z,13Z,16Z)) (PMID 22347399); TG(18:1(9Z)/20:1(11Z)/18:3(9Z,12Z,15Z)) (PMID 22347399); TG(18:1(9Z)/20:1(11Z)/18:4(6Z,9Z,12Z,15Z)) (PMID 22347399); TG(18:1(9Z)/20:1(11Z)/20:4(8Z,11Z,14Z,17Z)) (PMID 22347399); TG(18:1(9Z)/20:1(11Z)/20:5(5Z,8Z,11Z,14Z,17Z)) (PMID 22347399); TG(18:1(9Z)/20:1(11Z)/22:5(7Z,10Z,13Z,16Z,19Z)) (PMID 22347399); TG(18:1(9Z)/20:1(11Z)/22:6(4Z,7Z,10Z,13Z,16Z,19Z)) (PMID 22347399); TG(18:1(9Z)/20:1(11Z)/O-18:0) (PMID 22347399); TG(18:1(9Z)/20:3(5Z,8Z,11Z)/18:1(9Z)) (PMID 22347399); TG(18:1(9Z)/20:3(5Z,8Z,11Z)/20:1(11Z)) (PMID 22347399); TG(18:1(9Z)/20:3(5Z,8Z,11Z)/20:3(5Z,8Z,11Z)) (PMID 22347399); TG(18:1(9Z)/20:3(5Z,8Z,11Z)/22:1(13Z)) (PMID 22347399); TG(18:1(9Z)/20:3(5Z,8Z,11Z)/24:1(15Z)) (PMID 22347399); TG(18:1(9Z)/20:3(5Z,8Z,11Z)/18:2(9Z,12Z)) (PMID 22347399); TG(18:1(9Z)/20:3(5Z,8Z,11Z)/18:3(6Z,9Z,12Z)) (PMID 22347399); TG(18:1(9Z)/20:3(5Z,8Z,11Z)/20:2n6) (PMID 22347399); TG(18:1(9Z)/20:3(5Z,8Z,11Z)/20:3n6) (PMID 22347399); TG(18:1(9Z)/20:3(5Z,8Z,11Z)/20:4(5Z,8Z,11Z,14Z)) (PMID 22347399); TG(18:1(9Z)/20:3(5Z,8Z,11Z)/22:2(13Z,16Z)) (PMID 22347399); TG(18:1(9Z)/20:3(5Z,8Z,11Z)/22:4(7Z,10Z,13Z,16Z)) (PMID 22347399); TG(18:1(9Z)/20:3(5Z,8Z,11Z)/22:5(4Z,7Z,10Z,13Z,16Z)) (PMID 22347399); TG(18:1(9Z)/20:3(5Z,8Z,11Z)/18:3(9Z,12Z,15Z)) (PMID 22347399); TG(18:1(9Z)/20:3(5Z,8Z,11Z)/18:4(6Z,9Z,12Z,15Z)) (PMID 22347399); TG(18:1(9Z)/20:3(5Z,8Z,11Z)/20:4(8Z,11Z,14Z,17Z)) (PMID 22347399); TG(18:1(9Z)/20:3(5Z,8Z,11Z)/20:5(5Z,8Z,11Z,14Z,17Z)) (PMID 22347399); TG(18:1(9Z)/20:3(5Z,8Z,11Z)/22:5(7Z,10Z,13Z,16Z,19Z)) (PMID 22347399); TG(18:1(9Z)/20:3(5Z,8Z,11Z)/22:6(4Z,7Z,10Z,13Z,16Z,19Z)) (PMID 22347399); TG(18:1(9Z)/20:3(5Z,8Z,11Z)/O-18:0) (PMID 22347399); TG(18:1(9Z)/22:1(13Z)/18:1(9Z)) (PMID 22347399); TG(18:1(9Z)/22:1(13Z)/20:1(11Z)) (PMID 22347399); TG(18:1(9Z)/22:1(13Z)/20:3(5Z,8Z,11Z)) (PMID 22347399); TG(18:1(9Z)/22:1(13Z)/22:1(13Z)) (PMID 22347399); TG(18:1(9Z)/22:1(13Z)/24:1(15Z)) (PMID 22347399); TG(18:1(9Z)/22:1(13Z)/18:2(9Z,12Z)) (PMID 22347399); TG(18:1(9Z)/22:1(13Z)/18:3(6Z,9Z,12Z)) (PMID 22347399); TG(18:1(9Z)/22:1(13Z)/20:2n6) (PMID 22347399); TG(18:1(9Z)/22:1(13Z)/20:3n6) (PMID 22347399); TG(18:1(9Z)/22:1(13Z)/20:4(5Z,8Z,11Z,14Z)) (PMID 22347399); TG(18:1(9Z)/22:1(13Z)/22:2(13Z,16Z)) (PMID 22347399); TG(18:1(9Z)/22:1(13Z)/22:4(7Z,10Z,13Z,16Z)) (PMID 22347399); TG(18:1(9Z)/22:1(13Z)/22:5(4Z,7Z,10Z,13Z,16Z)) (PMID 22347399); TG(18:1(9Z)/22:1(13Z)/18:3(9Z,12Z,15Z)) (PMID 22347399); TG(18:1(9Z)/22:1(13Z)/18:4(6Z,9Z,12Z,15Z)) (PMID 22347399); TG(18:1(9Z)/22:1(13Z)/20:4(8Z,11Z,14Z,17Z)) (PMID 22347399); TG(18:1(9Z)/22:1(13Z)/20:5(5Z,8Z,11Z,14Z,17Z)) (PMID 22347399); TG(18:1(9Z)/22:1(13Z)/22:5(7Z,10Z,13Z,16Z,19Z)) (PMID 22347399); TG(18:1(9Z)/22:1(13Z)/22:6(4Z,7Z,10Z,13Z,16Z,19Z)) (PMID 22347399); TG(18:1(9Z)/22:1(13Z)/O-18:0) (PMID 22347399); TG(18:1(9Z)/24:1(15Z)/18:1(9Z)) (PMID 22347399); TG(18:1(9Z)/24:1(15Z)/20:1(11Z)) (PMID 22347399); TG(18:1(9Z)/24:1(15Z)/20:3(5Z,8Z,11Z)) (PMID 22347399); TG(18:1(9Z)/24:1(15Z)/22:1(13Z)) (PMID 22347399); TG(18:1(9Z)/24:1(15Z)/24:1(15Z)) (PMID 22347399); TG(18:1(9Z)/24:1(15Z)/18:2(9Z,12Z)) (PMID 22347399); TG(18:1(9Z)/24:1(15Z)/18:3(6Z,9Z,12Z)) (PMID 22347399); TG(18:1(9Z)/24:1(15Z)/20:2n6) (PMID 22347399); TG(18:1(9Z)/24:1(15Z)/20:3n6) (PMID 22347399); TG(18:1(9Z)/24:1(15Z)/20:4(5Z,8Z,11Z,14Z)) (PMID 22347399); TG(18:1(9Z)/24:1(15Z)/22:2(13Z,16Z)) (PMID 22347399); TG(18:1(9Z)/24:1(15Z)/22:4(7Z,10Z,13Z,16Z)) (PMID 22347399); TG(18:1(9Z)/24:1(15Z)/22:5(4Z,7Z,10Z,13Z,16Z)) (PMID 22347399); TG(18:1(9Z)/24:1(15Z)/18:3(9Z,12Z,15Z)) (PMID 22347399); TG(18:1(9Z)/24:1(15Z)/18:4(6Z,9Z,12Z,15Z)) (PMID 22347399); TG(18:1(9Z)/24:1(15Z)/20:4(8Z,11Z,14Z,17Z)) (PMID 22347399); TG(18:1(9Z)/24:1(15Z)/20:5(5Z,8Z,11Z,14Z,17Z)) (PMID 22347399); TG(18:1(9Z)/24:1(15Z)/22:5(7Z,10Z,13Z,16Z,19Z)) (PMID 22347399); TG(18:1(9Z)/24:1(15Z)/22:6(4Z,7Z,10Z,13Z,16Z,19Z)) (PMID 22347399); TG(18:1(9Z)/24:1(15Z)/O-18:0) (PMID 22347399); TG(18:1(9Z)/18:2(9Z,12Z)/18:1(9Z)) (PMID 22347399); TG(18:1(9Z)/18:2(9Z,12Z)/20:3(5Z,8Z,11Z)) (PMID 22347399); TG(18:1(9Z)/18:2(9Z,12Z)/22:1(13Z)) (PMID 22347399); TG(18:1(9Z)/18:2(9Z,12Z)/24:1(15Z)) (PMID 22347399); TG(18:1(9Z)/18:2(9Z,12Z)/18:3(6Z,9Z,12Z)) (PMID 22347399); TG(18:1(9Z)/18:2(9Z,12Z)/20:2n6) (PMID 22347399); TG(18:1(9Z)/18:2(9Z,12Z)/20:3n6) (PMID 22347399); TG(18:1(9Z)/18:2(9Z,12Z)/22:2(13Z,16Z)) (PMID 22347399); TG(18:1(9Z)/18:2(9Z,12Z)/22:4(7Z,10Z,13Z,16Z)) (PMID 22347399); TG(18:1(9Z)/18:2(9Z,12Z)/22:5(4Z,7Z,10Z,13Z,16Z)) (PMID 22347399); TG(18:1(9Z)/18:2(9Z,12Z)/18:3(9Z,12Z,15Z)) (PMID 22347399); TG(18:1(9Z)/18:2(9Z,12Z)/18:4(6Z,9Z,12Z,15Z)) (PMID 22347399); TG(18:1(9Z)/18:2(9Z,12Z)/20:4(8Z,11Z,14Z,17Z)) (PMID 22347399); TG(18:1(9Z)/18:2(9Z,12Z)/20:5(5Z,8Z,11Z,14Z,17Z)) (PMID 22347399); TG(18:1(9Z)/18:2(9Z,12Z)/22:5(7Z,10Z,13Z,16Z,19Z)) (PMID 22347399); TG(18:1(9Z)/18:2(9Z,12Z)/22:6(4Z,7Z,10Z,13Z,16Z,19Z)) (PMID 22347399); TG(18:1(9Z)/18:2(9Z,12Z)/O-18:0) (PMID 22347399); TG(18:1(9Z)/18:3(6Z,9Z,12Z)/18:1(9Z)) (PMID 22347399); TG(18:1(9Z)/18:3(6Z,9Z,12Z)/20:1(11Z)) (PMID 22347399); TG(18:1(9Z)/18:3(6Z,9Z,12Z)/20:3(5Z,8Z,11Z)) (PMID 22347399); TG(18:1(9Z)/18:3(6Z,9Z,12Z)/22:1(13Z)) (PMID 22347399); TG(18:1(9Z)/18:3(6Z,9Z,12Z)/24:1(15Z)) (PMID 22347399); TG(18:1(9Z)/18:3(6Z,9Z,12Z)/18:2(9Z,12Z)) (PMID 22347399); TG(18:1(9Z)/18:3(6Z,9Z,12Z)/18:3(6Z,9Z,12Z)) (PMID 22347399); TG(18:1(9Z)/18:3(6Z,9Z,12Z)/20:2n6) (PMID 22347399); TG(18:1(9Z)/18:3(6Z,9Z,12Z)/20:3n6) (PMID 22347399); TG(18:1(9Z)/18:3(6Z,9Z,12Z)/20:4(5Z,8Z,11Z,14Z)) (PMID 22347399); TG(18:1(9Z)/18:3(6Z,9Z,12Z)/22:2(13Z,16Z)) (PMID 22347399); TG(18:1(9Z)/18:3(6Z,9Z,12Z)/22:4(7Z,10Z,13Z,16Z)) (PMID 22347399); TG(18:1(9Z)/18:3(6Z,9Z,12Z)/22:5(4Z,7Z,10Z,13Z,16Z)) (PMID 22347399); TG(18:1(9Z)/18:3(6Z,9Z,12Z)/18:3(9Z,12Z,15Z)) (PMID 22347399); TG(18:1(9Z)/18:3(6Z,9Z,12Z)/18:4(6Z,9Z,12Z,15Z)) (PMID 22347399); TG(18:1(9Z)/18:3(6Z,9Z,12Z)/20:4(8Z,11Z,14Z,17Z)) (PMID 22347399); TG(18:1(9Z)/18:3(6Z,9Z,12Z)/20:5(5Z,8Z,11Z,14Z,17Z)) (PMID 22347399); TG(18:1(9Z)/18:3(6Z,9Z,12Z)/22:5(7Z,10Z,13Z,16Z,19Z)) (PMID 22347399); TG(18:1(9Z)/18:3(6Z,9Z,12Z)/22:6(4Z,7Z,10Z,13Z,16Z,19Z)) (PMID 22347399); TG(18:1(9Z)/18:3(6Z,9Z,12Z)/O-18:0) (PMID 22347399); TG(18:1(9Z)/20:2n6/18:1(9Z)) (PMID 22347399); TG(18:1(9Z)/20:2n6/20:1(11Z)) (PMID 22347399); TG(18:1(9Z)/20:2n6/20:3(5Z,8Z,11Z)) (PMID 22347399); TG(18:1(9Z)/20:2n6/22:1(13Z)) (PMID 22347399); TG(18:1(9Z)/20:2n6/24:1(15Z)) (PMID 22347399); TG(18:1(9Z)/20:2n6/18:2(9Z,12Z)) (PMID 22347399); TG(18:1(9Z)/20:2n6/18:3(6Z,9Z,12Z)) (PMID 22347399); TG(18:1(9Z)/20:2n6/20:2n6) (PMID 22347399); TG(18:1(9Z)/20:2n6/20:3n6) (PMID 22347399); TG(18:1(9Z)/20:2n6/20:4(5Z,8Z,11Z,14Z)) (PMID 22347399); TG(18:1(9Z)/20:2n6/22:2(13Z,16Z)) (PMID 22347399); TG(18:1(9Z)/20:2n6/22:4(7Z,10Z,13Z,16Z)) (PMID 22347399); TG(18:1(9Z)/20:2n6/22:5(4Z,7Z,10Z,13Z,16Z)) (PMID 22347399); TG(18:1(9Z)/20:2n6/18:3(9Z,12Z,15Z)) (PMID 22347399); TG(18:1(9Z)/20:2n6/18:4(6Z,9Z,12Z,15Z)) (PMID 22347399); TG(18:1(9Z)/20:2n6/20:4(8Z,11Z,14Z,17Z)) (PMID 22347399); TG(18:1(9Z)/20:2n6/20:5(5Z,8Z,11Z,14Z,17Z)) (PMID 22347399); TG(18:1(9Z)/20:2n6/22:5(7Z,10Z,13Z,16Z,19Z)) (PMID 22347399); TG(18:1(9Z)/20:2n6/22:6(4Z,7Z,10Z,13Z,16Z,19Z)) (PMID 22347399); TG(18:1(9Z)/20:2n6/O-18:0) (PMID 22347399); TG(18:1(9Z)/20:3n6/18:1(9Z)) (PMID 22347399); TG(18:1(9Z)/20:3n6/20:1(11Z)) (PMID 22347399); TG(18:1(9Z)/20:3n6/20:3(5Z,8Z,11Z)) (PMID 22347399); TG(18:1(9Z)/20:3n6/22:1(13Z)) (PMID 22347399); TG(18:1(9Z)/20:3n6/24:1(15Z)) (PMID 22347399); TG(18:1(9Z)/20:3n6/18:2(9Z,12Z)) (PMID 22347399); TG(18:1(9Z)/20:3n6/18:3(6Z,9Z,12Z)) (PMID 22347399); TG(18:1(9Z)/20:3n6/20:2n6) (PMID 22347399); TG(18:1(9Z)/20:3n6/20:3n6) (PMID 22347399); TG(18:1(9Z)/20:3n6/20:4(5Z,8Z,11Z,14Z)) (PMID 22347399); TG(18:1(9Z)/20:3n6/22:2(13Z,16Z)) (PMID 22347399); TG(18:1(9Z)/20:3n6/22:4(7Z,10Z,13Z,16Z)) (PMID 22347399); TG(18:1(9Z)/20:3n6/22:5(4Z,7Z,10Z,13Z,16Z)) (PMID 22347399); TG(18:1(9Z)/20:3n6/18:3(9Z,12Z,15Z)) (PMID 22347399); TG(18:1(9Z)/20:3n6/18:4(6Z,9Z,12Z,15Z)) (PMID 22347399); TG(18:1(9Z)/20:3n6/20:4(8Z,11Z,14Z,17Z)) (PMID 22347399); TG(18:1(9Z)/20:3n6/20:5(5Z,8Z,11Z,14Z,17Z)) (PMID 22347399); TG(18:1(9Z)/20:3n6/22:5(7Z,10Z,13Z,16Z,19Z)) (PMID 22347399); TG(18:1(9Z)/20:3n6/22:6(4Z,7Z,10Z,13Z,16Z,19Z)) (PMID 22347399); TG(18:1(9Z)/20:3n6/O-18:0) (PMID 22347399); TG(18:1(9Z)/20:4(5Z,8Z,11Z,14Z)/18:1(9Z)) (PMID 22347399); TG(18:1(9Z)/20:4(5Z,8Z,11Z,14Z)/20:1(11Z)) (PMID 22347399); TG(18:1(9Z)/20:4(5Z,8Z,11Z,14Z)/20:3(5Z,8Z,11Z)) (PMID 22347399); TG(18:1(9Z)/20:4(5Z,8Z,11Z,14Z)/22:1(13Z)) (PMID 22347399); TG(18:1(9Z)/20:4(5Z,8Z,11Z,14Z)/24:1(15Z)) (PMID 22347399); TG(18:1(9Z)/20:4(5Z,8Z,11Z,14Z)/18:2(9Z,12Z)) (PMID 22347399); TG(18:1(9Z)/20:4(5Z,8Z,11Z,14Z)/18:3(6Z,9Z,12Z)) (PMID 22347399); TG(18:1(9Z)/20:4(5Z,8Z,11Z,14Z)/20:2n6) (PMID 22347399); TG(18:1(9Z)/20:4(5Z,8Z,11Z,14Z)/20:3n6) (PMID 22347399); TG(18:1(9Z)/20:4(5Z,8Z,11Z,14Z)/22:2(13Z,16Z)) (PMID 22347399); TG(18:1(9Z)/20:4(5Z,8Z,11Z,14Z)/22:4(7Z,10Z,13Z,16Z)) (PMID 22347399); TG(18:1(9Z)/20:4(5Z,8Z,11Z,14Z)/22:5(4Z,7Z,10Z,13Z,16Z)) (PMID 22347399); TG(18:1(9Z)/20:4(5Z,8Z,11Z,14Z)/18:3(9Z,12Z,15Z)) (PMID 22347399); TG(18:1(9Z)/20:4(5Z,8Z,11Z,14Z)/18:4(6Z,9Z,12Z,15Z)) (PMID 22347399); TG(18:1(9Z)/20:4(5Z,8Z,11Z,14Z)/20:4(8Z,11Z,14Z,17Z)) (PMID 22347399); TG(18:1(9Z)/20:4(5Z,8Z,11Z,14Z)/20:5(5Z,8Z,11Z,14Z,17Z)) (PMID 22347399); TG(18:1(9Z)/20:4(5Z,8Z,11Z,14Z)/22:5(7Z,10Z,13Z,16Z,19Z)) (PMID 22347399); TG(18:1(9Z)/20:4(5Z,8Z,11Z,14Z)/22:6(4Z,7Z,10Z,13Z,16Z,19Z)) (PMID 22347399); TG(18:1(9Z)/20:4(5Z,8Z,11Z,14Z)/O-18:0) (PMID 22347399); TG(18:1(9Z)/22:2(13Z,16Z)/18:1(9Z)) (PMID 22347399); TG(18:1(9Z)/22:2(13Z,16Z)/20:1(11Z)) (PMID 22347399); TG(18:1(9Z)/22:2(13Z,16Z)/20:3(5Z,8Z,11Z)) (PMID 22347399); TG(18:1(9Z)/22:2(13Z,16Z)/22:1(13Z)) (PMID 22347399); TG(18:1(9Z)/22:2(13Z,16Z)/24:1(15Z)) (PMID 22347399); TG(18:1(9Z)/22:2(13Z,16Z)/18:2(9Z,12Z)) (PMID 22347399); TG(18:1(9Z)/22:2(13Z,16Z)/18:3(6Z,9Z,12Z)) (PMID 22347399); TG(18:1(9Z)/22:2(13Z,16Z)/20:2n6) (PMID 22347399); TG(18:1(9Z)/22:2(13Z,16Z)/20:3n6) (PMID 22347399); TG(18:1(9Z)/22:2(13Z,16Z)/20:4(5Z,8Z,11Z,14Z)) (PMID 22347399); TG(18:1(9Z)/22:2(13Z,16Z)/22:2(13Z,16Z)) (PMID 22347399); TG(18:1(9Z)/22:2(13Z,16Z)/22:4(7Z,10Z,13Z,16Z)) (PMID 22347399); TG(18:1(9Z)/22:2(13Z,16Z)/22:5(4Z,7Z,10Z,13Z,16Z)) (PMID 22347399); TG(18:1(9Z)/22:2(13Z,16Z)/18:3(9Z,12Z,15Z)) (PMID 22347399); TG(18:1(9Z)/22:2(13Z,16Z)/18:4(6Z,9Z,12Z,15Z)) (PMID 22347399); TG(18:1(9Z)/22:2(13Z,16Z)/20:4(8Z,11Z,14Z,17Z)) (PMID 22347399); TG(18:1(9Z)/22:2(13Z,16Z)/20:5(5Z,8Z,11Z,14Z,17Z)) (PMID 22347399); TG(18:1(9Z)/22:2(13Z,16Z)/22:5(7Z,10Z,13Z,16Z,19Z)) (PMID 22347399); TG(18:1(9Z)/22:2(13Z,16Z)/22:6(4Z,7Z,10Z,13Z,16Z,19Z)) (PMID 22347399); TG(18:1(9Z)/22:2(13Z,16Z)/O-18:0) (PMID 22347399); TG(18:1(9Z)/22:4(7Z,10Z,13Z,16Z)/18:1(9Z)) (PMID 22347399); TG(18:1(9Z)/22:4(7Z,10Z,13Z,16Z)/20:1(11Z)) (PMID 22347399); TG(18:1(9Z)/22:4(7Z,10Z,13Z,16Z)/20:3(5Z,8Z,11Z)) (PMID 22347399); TG(18:1(9Z)/22:4(7Z,10Z,13Z,16Z)/22:1(13Z)) (PMID 22347399); TG(18:1(9Z)/22:4(7Z,10Z,13Z,16Z)/24:1(15Z)) (PMID 22347399); TG(18:1(9Z)/22:4(7Z,10Z,13Z,16Z)/18:2(9Z,12Z)) (PMID 22347399); TG(18:1(9Z)/22:4(7Z,10Z,13Z,16Z)/18:3(6Z,9Z,12Z)) (PMID 22347399); TG(18:1(9Z)/22:4(7Z,10Z,13Z,16Z)/20:2n6) (PMID 22347399); TG(18:1(9Z)/22:4(7Z,10Z,13Z,16Z)/20:3n6) (PMID 22347399); TG(18:1(9Z)/22:4(7Z,10Z,13Z,16Z)/20:4(5Z,8Z,11Z,14Z)) (PMID 22347399); TG(18:1(9Z)/22:4(7Z,10Z,13Z,16Z)/22:2(13Z,16Z)) (PMID 22347399); TG(18:1(9Z)/22:4(7Z,10Z,13Z,16Z)/22:4(7Z,10Z,13Z,16Z)) (PMID 22347399); TG(18:1(9Z)/22:4(7Z,10Z,13Z,16Z)/22:5(4Z,7Z,10Z,13Z,16Z)) (PMID 22347399); TG(18:1(9Z)/22:4(7Z,10Z,13Z,16Z)/18:3(9Z,12Z,15Z)) (PMID 22347399); TG(18:1(9Z)/22:4(7Z,10Z,13Z,16Z)/18:4(6Z,9Z,12Z,15Z)) (PMID 22347399); TG(18:1(9Z)/22:4(7Z,10Z,13Z,16Z)/20:4(8Z,11Z,14Z,17Z)) (PMID 22347399); TG(18:1(9Z)/22:4(7Z,10Z,13Z,16Z)/20:5(5Z,8Z,11Z,14Z,17Z)) (PMID 22347399); TG(18:1(9Z)/22:4(7Z,10Z,13Z,16Z)/22:5(7Z,10Z,13Z,16Z,19Z)) (PMID 22347399); TG(18:1(9Z)/22:4(7Z,10Z,13Z,16Z)/22:6(4Z,7Z,10Z,13Z,16Z,19Z)) (PMID 22347399); TG(18:1(9Z)/22:4(7Z,10Z,13Z,16Z)/O-18:0) (PMID 22347399); TG(18:1(9Z)/22:5(4Z,7Z,10Z,13Z,16Z)/18:1(9Z)) (PMID 22347399); TG(18:1(9Z)/22:5(4Z,7Z,10Z,13Z,16Z)/20:1(11Z)) (PMID 22347399); TG(18:1(9Z)/22:5(4Z,7Z,10Z,13Z,16Z)/20:3(5Z,8Z,11Z)) (PMID 22347399); TG(18:1(9Z)/22:5(4Z,7Z,10Z,13Z,16Z)/22:1(13Z)) (PMID 22347399); TG(18:1(9Z)/22:5(4Z,7Z,10Z,13Z,16Z)/24:1(15Z)) (PMID 22347399); TG(18:1(9Z)/22:5(4Z,7Z,10Z,13Z,16Z)/18:2(9Z,12Z)) (PMID 22347399); TG(18:1(9Z)/22:5(4Z,7Z,10Z,13Z,16Z)/18:3(6Z,9Z,12Z)) (PMID 22347399); TG(18:1(9Z)/22:5(4Z,7Z,10Z,13Z,16Z)/20:2n6) (PMID 22347399); TG(18:1(9Z)/22:5(4Z,7Z,10Z,13Z,16Z)/20:3n6) (PMID 22347399); TG(18:1(9Z)/22:5(4Z,7Z,10Z,13Z,16Z)/20:4(5Z,8Z,11Z,14Z)) (PMID 22347399); TG(18:1(9Z)/22:5(4Z,7Z,10Z,13Z,16Z)/22:2(13Z,16Z)) (PMID 22347399); TG(18:1(9Z)/22:5(4Z,7Z,10Z,13Z,16Z)/22:4(7Z,10Z,13Z,16Z)) (PMID 22347399); TG(18:1(9Z)/22:5(4Z,7Z,10Z,13Z,16Z)/22:5(4Z,7Z,10Z,13Z,16Z)) (PMID 22347399); TG(18:1(9Z)/22:5(4Z,7Z,10Z,13Z,16Z)/18:3(9Z,12Z,15Z)) (PMID 22347399); TG(18:1(9Z)/22:5(4Z,7Z,10Z,13Z,16Z)/18:4(6Z,9Z,12Z,15Z)) (PMID 22347399); TG(18:1(9Z)/22:5(4Z,7Z,10Z,13Z,16Z)/20:4(8Z,11Z,14Z,17Z)) (PMID 22347399); TG(18:1(9Z)/22:5(4Z,7Z,10Z,13Z,16Z)/20:5(5Z,8Z,11Z,14Z,17Z)) (PMID 22347399); TG(18:1(9Z)/22:5(4Z,7Z,10Z,13Z,16Z)/22:5(7Z,10Z,13Z,16Z,19Z)) (PMID 22347399); TG(18:1(9Z)/22:5(4Z,7Z,10Z,13Z,16Z)/22:6(4Z,7Z,10Z,13Z,16Z,19Z)) (PMID 22347399); TG(18:1(9Z)/22:5(4Z,7Z,10Z,13Z,16Z)/O-18:0) (PMID 22347399); TG(18:1(9Z)/18:3(9Z,12Z,15Z)/18:1(9Z)) (PMID 22347399); TG(18:1(9Z)/18:3(9Z,12Z,15Z)/20:1(11Z)) (PMID 22347399); TG(18:1(9Z)/18:3(9Z,12Z,15Z)/20:3(5Z,8Z,11Z)) (PMID 22347399); TG(18:1(9Z)/18:3(9Z,12Z,15Z)/22:1(13Z)) (PMID 22347399); TG(18:1(9Z)/18:3(9Z,12Z,15Z)/24:1(15Z)) (PMID 22347399); TG(18:1(9Z)/18:3(9Z,12Z,15Z)/18:2(9Z,12Z)) (PMID 22347399); TG(18:1(9Z)/18:3(9Z,12Z,15Z)/18:3(6Z,9Z,12Z)) (PMID 22347399); TG(18:1(9Z)/18:3(9Z,12Z,15Z)/20:2n6) (PMID 22347399); TG(18:1(9Z)/18:3(9Z,12Z,15Z)/20:3n6) (PMID 22347399); TG(18:1(9Z)/18:3(9Z,12Z,15Z)/20:4(5Z,8Z,11Z,14Z)) (PMID 22347399); TG(18:1(9Z)/18:3(9Z,12Z,15Z)/22:2(13Z,16Z)) (PMID 22347399); TG(18:1(9Z)/18:3(9Z,12Z,15Z)/22:4(7Z,10Z,13Z,16Z)) (PMID 22347399); TG(18:1(9Z)/18:3(9Z,12Z,15Z)/22:5(4Z,7Z,10Z,13Z,16Z)) (PMID 22347399); TG(18:1(9Z)/18:3(9Z,12Z,15Z)/18:3(9Z,12Z,15Z)) (PMID 22347399); TG(18:1(9Z)/18:3(9Z,12Z,15Z)/18:4(6Z,9Z,12Z,15Z)) (PMID 22347399); TG(18:1(9Z)/18:3(9Z,12Z,15Z)/20:4(8Z,11Z,14Z,17Z)) (PMID 22347399); TG(18:1(9Z)/18:3(9Z,12Z,15Z)/20:5(5Z,8Z,11Z,14Z,17Z)) (PMID 22347399); TG(18:1(9Z)/18:3(9Z,12Z,15Z)/22:5(7Z,10Z,13Z,16Z,19Z)) (PMID 22347399); TG(18:1(9Z)/18:3(9Z,12Z,15Z)/22:6(4Z,7Z,10Z,13Z,16Z,19Z)) (PMID 22347399); TG(18:1(9Z)/18:3(9Z,12Z,15Z)/O-18:0) (PMID 22347399); TG(18:1(9Z)/18:4(6Z,9Z,12Z,15Z)/18:1(9Z)) (PMID 22347399); TG(18:1(9Z)/18:4(6Z,9Z,12Z,15Z)/20:1(11Z)) (PMID 22347399); TG(18:1(9Z)/18:4(6Z,9Z,12Z,15Z)/20:3(5Z,8Z,11Z)) (PMID 22347399)